One subsystem of Path2Models BMID000000141617, a genome-scale metabolic model of Lactobacillus rhamnosus (strain Lc 705): 3 reactions and 1 gene.
The model assigns no subsystems; reactions are grouped by the KEGG pathway of their KEGG reaction, so a group may be only a fragment of its pathway. Arrows are two-way because the pipeline did not curate directions.

1. ATP:FMN adenylyltransferase, EC 2.7.7.2
   H(+) + ATP + flavin mononucleotide <=> diphosphate(3-) + FAD  (intracellular)
   Genes: LC705_01589

2. ATP:riboflavin 5'-phosphotransferase, EC 2.7.1.26
   H(+) + flavin mononucleotide + ADP <=> riboflavin + ATP  (intracellular)
   Genes: LC705_01589

3. CTP:riboflavin 5'-phosphotransferase, EC 2.7.1.161
   H(+) + CDP + flavin mononucleotide <=> riboflavin + CTP(3-)  (intracellular)
   Genes: LC705_01589

Subsystem: Riboflavin metabolism